One subsystem of P1_C6 (Mvgnu/glyclact), a genome-scale metabolic model of an organism or community that the file does not name: 3 reactions and 7 genes.
The model file names no subsystems; reactions are grouped by the subsystem or pathway that their identifiers have in BiGG, VMH, KEGG or MetaCyc, so a group may be only a fragment of its pathway.

1. Alcohol dehydrogenase  glycerol  NADP, EC 1.1.1.2, 1.1.1.21, 1.1.1.372, 1.1.1.72
   D-Glyceraldehyde + H+ + Nicotinamide adenine dinucleotide phosphate - reduced <-> Glycerol + Nicotinamide adenine dinucleotide phosphate  (cytosol)
   Genes: BHEGOBKO_00810 or BHEGOBKO_02407

2. Dihydroxyacetone kinase, EC 2.7.1.29
   ATP + Dihydroxyacetone -> ADP + Dihydroxyacetone phosphate + H+  (cytosol)
   Genes: BHEGOBKO_01328 or BHEGOBKO_04733

3. D-Glyceraldehyde dehydrogenase, EC 1.2.1.3
   D-Glyceraldehyde + H2O + Nicotinamide adenine dinucleotide -> (R)-Glycerate + 2 H+ + Nicotinamide adenine dinucleotide - reduced  (cytosol)
   Genes: BHEGOBKO_03995 or BHEGOBKO_04179 or BHEGOBKO_05661

Subsystem: Glycerolipid metabolism